Reactions with no subsystem in an organism or community that the file does not name (part 2 of 5)
Subsystem of bigg_universe (cdanielmachado/carveme), a genome-scale metabolic model of an organism or community that the file does not name. It holds 960 reactions.

154. Lysophospholipase(C18:w) (LPASE_18_4)
   H2O + Lysophosphatidyl choline(plasmodium,C18:2) ⇌ Sn-Glycero-3-phosphocholine + H+ + Linoleic acid (all cis C18:2) n-6  (cytosol)

155. Lysophospholipase(C20:4) (LPASE_20_5)
   H2O + Lysophosphatidyl choline(plasmodium,C20:4) ⇌ Arachidonic acid + Sn-Glycero-3-phosphocholine + H+  (cytosol)

156. Lysophospholipase(lysophosphatidyl ethanolamine,C20:4) (LPASE_2_20_4)
   H2O + Lysophosphatidyl ethanolamine(plasmodium,C20:4) ⇌ Arachidonic acid + Sn-Glycero-3-phosphoethanolamine + H+  (cytosol)

157. Phospholipase A2(C20:4,C20:4) (PLA2_1_20_4_20_4)
   H2O + Phosphatidyl ethanolamine(plasmodium,C20:4,C20:4) ⇌ Arachidonic acid + H+ + Lysophosphatidyl ethanolamine(plasmodium,C20:4)  (cytosol)

158. Phospholipase A2(C16:0,C20:4) (PLA2_2_16_0_20_5)
   H2O + Phosphatidyl choline(plasmodium,C16:0,C20:4) ⇌ Arachidonic acid + H+ + Lysophosphatidyl choline(plasmodium,C16:0)  (cytosol)

159. Phospholipase A2(C16:0,C16:0) (PLA2_2_16_0_16_1)
   H2O + Phosphatidyl choline(plasmodium,C16:0,C16:0) ⇌ H+ + Hexadecanoate (n-C16:0) + Lysophosphatidyl choline(plasmodium,C16:0)  (cytosol)

160. Lysophospholipase(lysophosphatidyl ethanolamine,C16:0) (LPASE_2_16_0)
   H2O + Lysophosphatidyl ethanolamine(plasmodium,C16:0) ⇌ Sn-Glycero-3-phosphoethanolamine + H+ + Hexadecanoate (n-C16:0)  (cytosol)

161. Lysophospholipase(lysophosphatidyl ethanolamine,C18:1) (LPASE_2_18_1)
   H2O + Lysophosphatidyl ethanolamine(plasmodium,C18:1) ⇌ Sn-Glycero-3-phosphoethanolamine + H+ + Octadecenoate (n-C18:1)  (cytosol)

162. Lysophospholipase(lysophosphatidyl ethanolamine,C18:2) (LPASE_2_18_2)
   H2O + Lysophosphatidyl ethanolamine(plasmodium,C18:2) ⇌ Sn-Glycero-3-phosphoethanolamine + H+ + Linoleic acid (all cis C18:2) n-6  (cytosol)

163. Phospholipase A2(C16:0,C18:2) (PLA2_1_16_0_18_2)
   H2O + Phosphatidyl ethanolamine(plasmodium,C16:0,C18:2) ⇌ H+ + Linoleic acid (all cis C18:2) n-6 + Lysophosphatidyl ethanolamine(plasmodium,C16:0)  (cytosol)

164. Phospholipase A2(C18:1,C18:2) (PLA2_1_18_1_18_2)
   H2O + Phosphatidyl ethanolamine(plasmodium,C18:1,C18:2) ⇌ H+ + Linoleic acid (all cis C18:2) n-6 + Lysophosphatidyl ethanolamine(plasmodium,C18:1)  (cytosol)

165. Phospholipase A2(C18:2,C18:2) (PLA2_1_18_2_18_2)
   H2O + Phosphatidyl ethanolamine(plasmodium,C18:2,C18:2) ⇌ H+ + Linoleic acid (all cis C18:2) n-6 + Lysophosphatidyl ethanolamine(plasmodium,C18:2)  (cytosol)

166. Phospholipase A2(C16:0,C18:2) (PLA2_2_16_0_18_4)
   H2O + Phosphatidyl choline(plasmodium,C16:0,C18:2) ⇌ H+ + Linoleic acid (all cis C18:2) n-6 + Lysophosphatidyl choline(plasmodium,C16:0)  (cytosol)

167. Phospholipase A2(C18:1,C18:2) (PLA2_2_18_1_18_4)
   H2O + Phosphatidyl choline(plasmodium,C18:1,C18:2) ⇌ H+ + Linoleic acid (all cis C18:2) n-6 + Lysophosphatidyl choline(plasmodium,C18:1)  (cytosol)

168. Phospholipase A2(C18:2,C18:2) (PLA2_2_18_2_18_3)
   H2O + Phosphatidyl choline(plasmodium,C18:2,C18:2) ⇌ H+ + Linoleic acid (all cis C18:2) n-6 + Lysophosphatidyl choline(plasmodium,C18:2)  (cytosol)

169. Triacylglycerol acyl hydrolase(18:1/18:2/18:2) (TAGAH_pf_18_1_18_2_18_2)
   H2O + 1-(9Z-octadecenoyl)-2,3-di-(9Z,12Z-octadecadienoyl)-sn-glycerol ⇌ Diacylglycerol(plasmodium,C18:1,C18:2) + H+ + Linoleic acid (all cis C18:2) n-6  (cytosol)

170. Choline phosphotransferase(C18:1,C18:2) (CEPTC_18_1_18_4)
   CDPcholine + Diacylglycerol(plasmodium,C18:1,C18:2) ⇌ CMP + H+ + Phosphatidyl choline(plasmodium,C18:1,C18:2)  (cytosol)

171. Phosphatidyl cholinephospho lipaseC(C18:1,C18:2) (PCPLC_18_1_18_2)
   H2O + Phosphatidyl choline(plasmodium,C18:1,C18:2) ⇌ Choline phosphate + Diacylglycerol(plasmodium,C18:1,C18:2) + H+  (cytosol)

172. Phosphatidyl cholinephospho lipaseC(C16:0,C16:0) (PCPLC_16_0_16_0)
   H2O + Phosphatidyl choline(plasmodium,C16:0,C16:0) ⇌ Choline phosphate + Diacylglycerol(plasmodium,C16:0,C16:0) + H+  (cytosol)

173. Phosphatidyl cholinephospho lipaseC(C16:0,C18:1) (PCPLC_16_0_18_1)
   H2O + Phosphatidyl choline(plasmodium,C16:0,C18:1) ⇌ Choline phosphate + Diacylglycerol(plasmodium,C16:0,C18:1) + H+  (cytosol)

174. Phosphatidyl cholinephospho lipaseC(C16:0,C18:2) (PCPLC_16_0_18_2)
   H2O + Phosphatidyl choline(plasmodium,C16:0,C18:2) ⇌ Choline phosphate + Diacylglycerol(plasmodium,C16:0,C18:2) + H+  (cytosol)

175. Phosphatidyl cholinephospho lipaseC(C18:1,C18:1) (PCPLC_18_1_18_1)
   H2O + Phosphatidyl choline(plasmodium,C18:1,C18:1) ⇌ Choline phosphate + Diacylglycerol(plasmodium,C18:1,C18:1) + H+  (cytosol)

176. Phosphatidyl cholinephospho lipaseC(C18:2,C18:2) (PCPLC_18_2_18_2)
   H2O + Phosphatidyl choline(plasmodium,C18:2,C18:2) ⇌ Choline phosphate + Diacylglycerol(plasmodium,C18:2,C18:2) + H+  (cytosol)

177. Choline phosphotransferase(C18:2,C18:2) (CEPTC_18_2_18_3)
   CDPcholine + Diacylglycerol(plasmodium,C18:2,C18:2) ⇌ CMP + H+ + Phosphatidyl choline(plasmodium,C18:2,C18:2)  (cytosol)

178. Ethanolamine phosphotransferase(C18:2,C18:2) (CEPTE_18_2_18_3)
   CDPethanolamine + Diacylglycerol(plasmodium,C18:2,C18:2) ⇌ CMP + H+ + Phosphatidyl ethanolamine(plasmodium,C18:2,C18:2)  (cytosol)

179. Phosphatidyl ethanolamine phospholipaseC(C18:2,C18:2) (PEPLC_18_2_18_2)
   H2O + Phosphatidyl ethanolamine(plasmodium,C18:2,C18:2) ⇌ Diacylglycerol(plasmodium,C18:2,C18:2) + Ethanolamine phosphate + H+  (cytosol)

180. Diacylglycerol Kinase(C18:2,C18:2) (DAGK_18_2_18_2)
   ATP + Diacylglycerol(plasmodium,C18:2,C18:2) ⇌ ADP + H+ + Phosphatidic acid(plasmodium,C18:2,C18:2)  (cytosol)

181. 1-acylglycerol-3-phosphateO-acyl transferase1(C18:2,C18:2) (AGPAT1_18_2_18_3)
   Lysophosphatidic acid(plasmodium,C18:2) + Linoleic coenzyme A ⇌ CoA + Phosphatidic acid(plasmodium,C18:2,C18:2)  (cytosol)

182. Phosphatidic acid phosphatase(C18:2,C18:2) (PPAP_18_2_18_3)
   H2O + Phosphatidic acid(plasmodium,C18:2,C18:2) ⇌ Diacylglycerol(plasmodium,C18:2,C18:2) + Phosphate  (cytosol)

183. Ethanolamine kinase (ETAK)
   ATP + Ethanolamine ⇌ ADP + Ethanolamine phosphate + H+  (cytosol)

184. Phosphatidyl ethanolamine phospholipaseC(C16:0,C16:0) (PEPLC_16_0_16_0)
   H2O + Phosphatidyl ethanolamine(plasmodium,C16:0,C16:0) ⇌ Diacylglycerol(plasmodium,C16:0,C16:0) + Ethanolamine phosphate + H+  (cytosol)

185. Choline phosphotransferase(C16:0,C16:0) (CEPTC_16_0_16_1)
   CDPcholine + Diacylglycerol(plasmodium,C16:0,C16:0) ⇌ CMP + H+ + Phosphatidyl choline(plasmodium,C16:0,C16:0)  (cytosol)

186. Ethanolamine phosphotransferase(C16:0,C16:0) (CEPTE_16_0_16_1)
   CDPethanolamine + Diacylglycerol(plasmodium,C16:0,C16:0) ⇌ CMP + H+ + Phosphatidyl ethanolamine(plasmodium,C16:0,C16:0)  (cytosol)

187. Phospholipase A2(C16:0,C16:0) (PLA2_1_16_0_16_0)
   H2O + Phosphatidyl ethanolamine(plasmodium,C16:0,C16:0) ⇌ H+ + Hexadecanoate (n-C16:0) + Lysophosphatidyl ethanolamine(plasmodium,C16:0)  (cytosol)

188. Phospholipase A2(C16:0,C20:4) (PLA2_2_16_0_20_4_artficial)
   H2O + Phosphatidyl choline(plasmodium,C16:0,C20:4) ⇌ H+ + Hexadecanoate (n-C16:0) + Lysophosphatidyl choline(plasmodium,C20:4)  (cytosol)

189. Free Fatty Acid composition for SA (SA_free_FA)
   7.7 Fatty acid (Iso-C17:0) + 18.1 Fatty acid (Anteiso-C17:0) + 19.3 Fatty acid (Iso-C15:0) + 32.7 Fatty acid (Anteiso-C15:0) + 4.7 Fatty acid (iso-C16:0) + 10.1 Hexadecanoate (n-C16:0) ⇌ SA Free Fatty Acids  (cytosol)

190. Triacylglycerol acyl hydrolase(18:0/18:1(9Z)/16:0) (TAGAH_pf_18_0_18_1_16_0)
   H2O + Triacylglycerol(18:0/18:1(9Z)/16:0) or 1-palmitoyl-2-stearoyl-3-oleoyl-glycerol ⇌ Diacylglycerol(plasmodium,C18:0,C18:1) + H+ + Hexadecanoate (n-C16:0)  (cytosol)

191. 1,2-diacyl-sn-glycerolacyl hydrolase(C18:0,C18:1) (DAGAH180181)
   Diacylglycerol(plasmodium,C18:0,C18:1) + H2O ⇌ H+ + 1-monoacylglycerol (18:0) + Octadecenoate (n-C18:1)  (cytosol)

192. 1,2-diacyl-sn-glycerolacyl hydrolase(C16:0,C18:1) (DAGAH160181)
   Diacylglycerol(plasmodium,C16:0,C18:1) + H2O ⇌ H+ + 1-monoacylglycerol (16:0) + Octadecenoate (n-C18:1)  (cytosol)

193. 1,2-diacyl-sn-glycerolacyl hydrolase(18:1,18:1) (DAGAH181181)
   Diacylglycerol(plasmodium,C18:0,C18:2) + H2O ⇌ H+ + 1-monoacyl glycerol(18:1) + Octadecenoate (n-C18:1)  (cytosol)

194. 1-acylglycerolacyl hydrolase(18:1(11Z)) (MAGAH18111Z_1)
   H2O + 1-monoacyl glycerol(18:1) ⇌ Glycerol + H+ + Octadecenoate (n-C18:1)  (cytosol)

195. Cardiolipin Synthase lactis specific (CLPNS_LLA)
   0.02 Phospatidylglycerol Lactis specific ⇌ 0.01 Cardiolipin lactis specific + Glycerol  (cytosol)

196. Cardiolipin Synthase (Saureus) (CLPNS_SA)
   0.04 Phosphatidylglycerol (Saureus) ⇌ 0.02 Cardiolipin (Saureus) + Glycerol  (cytosol)

197. Phospholipase A2(C16:0,C18:1) (PLA2_1_16_0_18_1)
   H2O + Phosphatidyl ethanolamine(plasmodium,C16:0,C18:1) ⇌ H+ + Lysophosphatidyl ethanolamine(plasmodium,C16:0) + Octadecenoate (n-C18:1)  (cytosol)

198. Phospholipase A2(C18:1,C18:1) (PLA2_1_18_1_18_1)
   H2O + Phosphatidyl ethanolamine(plasmodium,C18:1,C18:1) ⇌ H+ + Lysophosphatidyl ethanolamine(plasmodium,C18:1) + Octadecenoate (n-C18:1)  (cytosol)

199. Phospholipase A2(C16:0,C18:1) (PLA2_2_16_0_18_3)
   H2O + Phosphatidyl choline(plasmodium,C16:0,C18:1) ⇌ H+ + Lysophosphatidyl choline(plasmodium,C16:0) + Octadecenoate (n-C18:1)  (cytosol)

200. Phospholipase A2(C18:1,C18:1) (PLA2_2_18_1_18_3)
   H2O + Phosphatidyl choline(plasmodium,C18:1,C18:1) ⇌ H+ + Lysophosphatidyl choline(plasmodium,C18:1) + Octadecenoate (n-C18:1)  (cytosol)

201. Triacylglycerol acyl hydrolase(18:1/18:2/18:2) (TAGAH_pf_18_0_18_0_18_1)
   H2O + 1,2-dioctadecanoyl-3-(9Z-octadecenoyl)-sn-glycerol ⇌ Diacylglycerol(plasmodium,C18:0,C18:0) + H+ + Octadecenoate (n-C18:1)  (cytosol)

202. Diacylglycerol Kinase(C18:0,C18:0) (DAGK_18_0_18_0)
   ATP + Diacylglycerol(plasmodium,C18:0,C18:0) ⇌ ADP + H+ + Phosphatidic acid(plasmodium,C18:0,C18:0)  (cytosol)

203. 1-acylglycerol-3-phosphateO-acyl transferase1(C18:0,C18:0) (AGPAT1_18_0_18_3)
   Lysophosphatidic acid(plasmodium,C18:0) + Stearoyl-CoA (n-C18:0CoA) ⇌ CoA + Phosphatidic acid(plasmodium,C18:0,C18:0)  (cytosol)

204. Phosphatidate cytidyly transferase(C18:0,C18:0) (CDS_18_0_18_3)
   CTP + H+ + Phosphatidic acid(plasmodium,C18:0,C18:0) ⇌ CDP diacylglycerol(plasmodium,C18:0,C18:0) + Diphosphate  (cytosol)

205. Phosphatidylinositol synthase(plasmodium,C18:0,C18:0) (CDIPTr_18_0_18_3)
   CDP diacylglycerol(plasmodium,C18:0,C18:0) + Myo-Inositol ⇌ CMP + H+ + Phosphatidyl inositol(plasmodium,C18:0,C18:0)  (cytosol)

206. Phosphatidic acid phosphatase(C18:0,C18:0) (PPAP_18_0_18_3)
   H2O + Phosphatidic acid(plasmodium,C18:0,C18:0) ⇌ Diacylglycerol(plasmodium,C18:0,C18:0) + Phosphate  (cytosol)

207. Diacylglycerol acyl transferase (DGATpf_18_0_18_0_ocdcea)
   Diacylglycerol(plasmodium,C18:0,C18:0) + Octadecenoyl-CoA (n-C18:1CoA) ⇌ CoA + 1,2-dioctadecanoyl-3-(9Z-octadecenoyl)-sn-glycerol  (cytosol)

208. Diacylglycerol Kinase(C18:0,C18:1) (DAGK_18_0_18_1)
   ATP + Diacylglycerol(plasmodium,C18:0,C18:1) ⇌ ADP + H+ + Phosphatidic acid(plasmodium,C18:0,C18:1)  (cytosol)

209. 1-acylglycerol-3-phosphateO-acyl transferase1(C18:0,C18:1) (AGPAT1_18_0_18_4)
   Lysophosphatidic acid(plasmodium,C18:0) + Octadecenoyl-CoA (n-C18:1CoA) ⇌ CoA + Phosphatidic acid(plasmodium,C18:0,C18:1)  (cytosol)

210. Phosphatidate cytidyly transferase(C18:0,C18:1) (CDS_18_0_18_4)
   CTP + H+ + Phosphatidic acid(plasmodium,C18:0,C18:1) ⇌ CDP diacylglycerol(plasmodium,C18:0,C18:1) + Diphosphate  (cytosol)

211. Phosphatidylinositol synthase(plasmodium,C18:0,C18:1) (CDIPTr_18_0_18_4)
   CDP diacylglycerol(plasmodium,C18:0,C18:1) + Myo-Inositol ⇌ CMP + H+ + Phosphatidyl inositol(plasmodium,C18:0,C18:1)  (cytosol)

212. Phosphatidyl inositol N-acetylglucosaminyl transferase(plasmodium,C18:0,C18:1) (PIACGT_18_0_18_1)
   Phosphatidyl inositol(plasmodium,C18:0,C18:1) + UDP-N-acetyl-D-glucosamine ⇌ N-Acetyl-D-glucosaminyl phosphatidyl inositol(plasmodium,C18:0,C18:1) + H+ + UDP  (cytosol)

213. N-acetylglucosaminyl phosphatidylinositol deacetylase(plasmodium,C18:0,C18:1) (ACGPID_18_0_18_1)
   N-Acetyl-D-glucosaminyl phosphatidyl inositol(plasmodium,C18:0,C18:1) + H2O ⇌ Acetate + D-glucosaminyl phosphatidyl inositol(plasmodium,C18:0,C18:1)  (cytosol)

214. Acetyl diaminopimelate deacetylase (ADPDS)
   N6 Acetyl LL 2 6 diaminoheptanedioate + H2O + H+ ⇌ LL-2,6-Diaminoheptanedioate + Acetate  (cytosol)

215. CHTBSH
   N,N'-diacetylchitobiose + H2O ⇌ Acetate + N-Acetyl-D-glucosamine  (cytosol)

216. Malonyl-ACP transferase (MACPT), EC 2.3.1.187
   Acetyl-ACP + Malonate ⇌ Acetate + Malonyl-[acyl-carrier protein]  (cytosol)

217. Metb1 (rev) (METB2)
   O Acetyl L homoserine C6H11NO4 + L-Cysteine ⇌ Acetate + L-Cystathionine  (cytosol)

218. Chitinase intracellular (CHITN1)
   Chitin monomer C8H13NO5 + H2O ⇌ N-Acetyl-D-glucosamine  (cytosol)

219. Glycerol teichoic acid synthesis (no sub, n=25) (TECA1S)
   N-Acetyl-D-glucosamine + 25 CDPglycerol + UDP-N-acetyl-D-mannosamine ⇌ 25 CMP + Glycerol teichoic acid (n=25), unlinked, unsubstituted + 26 H+ + UDP  (cytosol)

220. Glucosyl Phosphoglycerol Combination (SA) (GLCPcom_SA)
   2 Glycerol teichoic acid (n=25), unlinked, unsubstituted + 2 Glycerol teichoic acid (n=25), unlinked, D-ala substituted + 2 Glycerol teichoic acid (n=25), unlinked, glucose substituted ⇌ Glucosyl Phosphoglycerol (SA)  (cytosol)

221. Glycerol techoic acid synthesis (D-ala, n=25) (TECA2S)
   N-Acetyl-D-glucosamine + 25 D-Alanine + 25 ATP + 25 CDPglycerol + UDP-N-acetyl-D-mannosamine ⇌ 25 AMP + 25 CMP + Glycerol teichoic acid (n=25), unlinked, D-ala substituted + 26 H+ + 25 Diphosphate + UDP  (cytosol)

222. Glycerol teichoic acid synthesis (n=25, glucose sub) (TECA3S)
   N-Acetyl-D-glucosamine + 25 CDPglycerol + UDP-N-acetyl-D-mannosamine + 25 UDPglucose ⇌ 25 CMP + Glycerol teichoic acid (n=25), unlinked, glucose substituted + 51 H+ + 26 UDP  (cytosol)

223. Glucosaminylphosphatidylinositolacetyltransferase(plasmodium,C18:0,C18:1,C16:0) (GPIAT_18_0_18_1_16_0)
   D-glucosaminyl phosphatidyl inositol(plasmodium,C18:0,C18:1) + Palmitoyl-CoA (n-C16:0CoA) ⇌ CoA + Glucosaminyl-acylphosphatidyl inositol(plasmodium,C18:0,C18:1,inositol-C16:0)  (cytosol)

224. Phosphatidyl inositol3-kinase(C18:0,C18:1) (PIK3_18_0_18_1)
   ATP + Phosphatidyl inositol(plasmodium,C18:0,C18:1) ⇌ ADP + H+ + 1-Phosphatidyl-1D-myo-inositol3-phosphate(plasmodium,C18:0,C18:1)  (cytosol)

225. Phosphatidyl inositol3-phosphate5-kinase(C18:0,C18:1) (PI3P4K_18_0_18_1_EC_2_7_1_68)
   ATP + 1-Phosphatidyl-1D-myo-inositol3-phosphate(plasmodium,C18:0,C18:1) ⇌ ADP + H+ + Phosphatidylinositol 3,4-bisphosphate(plasmodium,C18:0,C18:1)  (cytosol)

226. Phosphatidyl inositol3,4,5triphosphate(C18:0,C18:1) (PI34P5K_18_0_18_3)
   ATP + Phosphatidylinositol 3,4-bisphosphate(plasmodium,C18:0,C18:1) ⇌ ADP + H+ + Phosphatidylinositol 3,4,5-trisphosphate(plasmodium,C18:0,C18:1)  (cytosol)

227. Phosphatidyl inositol3-phosphate4-kinase(C18:0,C18:1) (PI3P4K_18_0_18_1_EC_2_7_1_137)
   ATP + 1-Phosphatidyl-1D-myo-inositol4-phosphate(plasmodium,C18:0,C18:1) ⇌ ADP + H+ + Phosphatidylinositol 3,4-bisphosphate(plasmodium,C18:0,C18:1)  (cytosol)

228. Phosphatidyl inositol 4-kinase(C18:0,C18:1) (PIK4_18_0_18_3)
   ATP + Phosphatidyl inositol(plasmodium,C18:0,C18:1) ⇌ ADP + H+ + 1-Phosphatidyl-1D-myo-inositol4-phosphate(plasmodium,C18:0,C18:1)  (cytosol)

229. Phosphatidyl inositol 4-phosphate5-kinase(C18:0,C18:1) (PI4P5K_18_0_18_3)
   ATP + 1-Phosphatidyl-1D-myo-inositol4-phosphate(plasmodium,C18:0,C18:1) ⇌ ADP + H+ + Phosphatidyl inositol4,5-bisphosphate(plasmodium,C18:0,C18:1)  (cytosol)

230. Phosphatidyl inositol 4,5-bisphosphatephospholipase C(C18:0,C18:1) (PI45PLC_18_0_18_3)
   H2O + Phosphatidyl inositol4,5-bisphosphate(plasmodium,C18:0,C18:1) ⇌ Diacylglycerol(plasmodium,C18:0,C18:1) + H+ + 1D myo Inositol 1 4 5 trisphosphate  (cytosol)

231. Diacylglycerol acyl transferase (DGATpf_18_0_18_1_pmtcoa)
   Diacylglycerol(plasmodium,C18:0,C18:1) + Palmitoyl-CoA (n-C16:0CoA) ⇌ CoA + Triacylglycerol(18:0/18:1(9Z)/16:0) or 1-palmitoyl-2-stearoyl-3-oleoyl-glycerol  (cytosol)

232. Phosphatidic acid phosphatase(C18:0,C18:1) (PPAP_18_0_18_4)
   H2O + Phosphatidic acid(plasmodium,C18:0,C18:1) ⇌ Diacylglycerol(plasmodium,C18:0,C18:1) + Phosphate  (cytosol)

233. Phosphatidyl serine syntase(C18:0,C18:1) (PSSA_18_0_18_1)
   CDP diacylglycerol(plasmodium,C18:0,C18:1) + L-Serine ⇌ CMP + H+ + Phosphatidyl serine(plasmodium,C18:0,C18:1)  (cytosol)

234. Phosphatidyl choline-sterolO-acyl transferase (LCAT1e_16_0_20_4)
   Chsterol c + Phosphatidyl choline(plasmodium,C16:0,C20:4) ⇌ Lysophosphatidyl choline(plasmodium,C20:4) + (chole)sterol ester  (cytosol)

235. Phosphatidyl choline-sterolO-acyl transferase (LCAT1e_16_0_18_2)
   Chsterol c + Phosphatidyl choline(plasmodium,C16:0,C18:2) ⇌ Lysophosphatidyl choline(plasmodium,C18:2) + (chole)sterol ester  (cytosol)

236. Diacylglycerol Kinase(C16:0,C16:0) (DAGK_16_0_16_0)
   ATP + Diacylglycerol(plasmodium,C16:0,C16:0) ⇌ ADP + H+ + Phosphatidic acid(plasmodium,C16:0,C16:0)  (cytosol)

237. 1-acylglycerol-3-phosphateO-acyl transferase1(C16:0,C16:0) (AGPAT1_16_0_16_2)
   Lysophosphatidic acid(plasmodium,C16:0) + Palmitoyl-CoA (n-C16:0CoA) ⇌ CoA + Phosphatidic acid(plasmodium,C16:0,C16:0)  (cytosol)

238. Phosphatidic acid phosphatase(C16:0,C16:0) (PPAP_16_0_16_1)
   H2O + Phosphatidic acid(plasmodium,C16:0,C16:0) ⇌ Diacylglycerol(plasmodium,C16:0,C16:0) + Phosphate  (cytosol)

239. Phosphatidyl ethanolamine phospholipaseC(C16:0,C18:1) (PEPLC_16_0_18_1)
   H2O + Phosphatidyl ethanolamine(plasmodium,C16:0,C18:1) ⇌ Diacylglycerol(plasmodium,C16:0,C18:1) + Ethanolamine phosphate + H+  (cytosol)

240. Ethanolamine phosphotransferase(C16:0,C18:1) (CEPTE_16_0_18_3)
   CDPethanolamine + Diacylglycerol(plasmodium,C16:0,C18:1) ⇌ CMP + H+ + Phosphatidyl ethanolamine(plasmodium,C16:0,C18:1)  (cytosol)

241. Diacylglycerol Kinase(C16:0,C18:1) (DAGK_16_0_18_1)
   ATP + Diacylglycerol(plasmodium,C16:0,C18:1) ⇌ ADP + H+ + Phosphatidic acid(plasmodium,C16:0,C18:1)  (cytosol)

242. 1-acylglycerol-3-phosphateO-acyl transferase1(C16:0,C18:1) (AGPAT1_16_0_18_6)
   Lysophosphatidic acid(plasmodium,C16:0) + Octadecenoyl-CoA (n-C18:1CoA) ⇌ CoA + Phosphatidic acid(plasmodium,C16:0,C18:1)  (cytosol)

243. Phosphatidic acid phosphatase(C16:0,C18:1) (PPAP_16_0_18_4)
   H2O + Phosphatidic acid(plasmodium,C16:0,C18:1) ⇌ Diacylglycerol(plasmodium,C16:0,C18:1) + Phosphate  (cytosol)

244. Phosphatidyl ethanolamine phospholipaseC(C16:0,C18:2) (PEPLC_16_0_18_2)
   H2O + Phosphatidyl ethanolamine(plasmodium,C16:0,C18:2) ⇌ Diacylglycerol(plasmodium,C16:0,C18:2) + Ethanolamine phosphate + H+  (cytosol)

245. Choline phosphotransferase(C16:0,C18:2) (CEPTC_16_0_18_4)
   CDPcholine + Diacylglycerol(plasmodium,C16:0,C18:2) ⇌ CMP + H+ + Phosphatidyl choline(plasmodium,C16:0,C18:2)  (cytosol)

246. Ethanolamine phosphotransferase(C16:0,C18:2) (CEPTE_16_0_18_4)
   CDPethanolamine + Diacylglycerol(plasmodium,C16:0,C18:2) ⇌ CMP + H+ + Phosphatidyl ethanolamine(plasmodium,C16:0,C18:2)  (cytosol)

247. Diacylglycerol Kinase(C16:0,C18:2) (DAGK_16_0_18_2)
   ATP + Diacylglycerol(plasmodium,C16:0,C18:2) ⇌ ADP + H+ + Phosphatidic acid(plasmodium,C16:0,C18:2)  (cytosol)

248. 1-acylglycerol-3-phosphateO-acyl transferase1(C16:0,C18:2) (AGPAT1_16_0_18_7)
   Lysophosphatidic acid(plasmodium,C16:0) + Linoleic coenzyme A ⇌ CoA + Phosphatidic acid(plasmodium,C16:0,C18:2)  (cytosol)

249. Phosphatidic acid phosphatase(C16:0,C18:2) (PPAP_16_0_18_5)
   H2O + Phosphatidic acid(plasmodium,C16:0,C18:2) ⇌ Diacylglycerol(plasmodium,C16:0,C18:2) + Phosphate  (cytosol)

250. Phosphatidyl ethanolamine phospholipaseC(C18:1,C18:1) (PEPLC_18_1_18_1)
   H2O + Phosphatidyl ethanolamine(plasmodium,C18:1,C18:1) ⇌ Diacylglycerol(plasmodium,C18:1,C18:1) + Ethanolamine phosphate + H+  (cytosol)

251. Choline phosphotransferase(C18:1,C18:1) (CEPTC_18_1_18_3)
   CDPcholine + Diacylglycerol(plasmodium,C18:1,C18:1) ⇌ CMP + H+ + Phosphatidyl choline(plasmodium,C18:1,C18:1)  (cytosol)

252. Ethanolamine phosphotransferase(C18:1,C18:1) (CEPTE_18_1_18_3)
   CDPethanolamine + Diacylglycerol(plasmodium,C18:1,C18:1) ⇌ CMP + H+ + Phosphatidyl ethanolamine(plasmodium,C18:1,C18:1)  (cytosol)

253. Phosphatidyl serine decarboxylase(C18:1,C18:1) (PSD_18_1_18_1)
   H+ + Phosphatidyl serine(plasmodium,C18:1,C18:1) ⇌ CO2 + Phosphatidyl ethanolamine(plasmodium,C18:1,C18:1)  (cytosol)

254. Diacylglycerol Kinase(C18:1,C18:1) (DAGK_18_1_18_1)
   ATP + Diacylglycerol(plasmodium,C18:1,C18:1) ⇌ ADP + H+ + Phosphatidic acid(plasmodium,C18:1,C18:1)  (cytosol)

255. 1-acylglycerol-3-phosphateO-acyl transferase1(C18:1,C18:1) (AGPAT1_18_1_18_5)
   Lysophosphatidic acid(plasmodium,C18:1) + Octadecenoyl-CoA (n-C18:1CoA) ⇌ CoA + Phosphatidic acid(plasmodium,C18:1,C18:1)  (cytosol)

256. Phosphatidate cytidyly transferase(C18:1,C18:1) (CDS_18_1_18_3)
   CTP + H+ + Phosphatidic acid(plasmodium,C18:1,C18:1) ⇌ CDP diacylglycerol(plasmodium,C18:1,C18:1) + Diphosphate  (cytosol)

257. Phosphatidylinositol synthase(plasmodium,C18:1,C18:1) (CDIPTr_18_1_18_3)
   CDP diacylglycerol(plasmodium,C18:1,C18:1) + Myo-Inositol ⇌ CMP + H+ + Phosphatidyl inositol(plasmodium,C18:1,C18:1)  (cytosol)

258. Phosphatidyl serine syntase(C18:1,C18:1) (PSSA_18_1_18_1)
   CDP diacylglycerol(plasmodium,C18:1,C18:1) + L-Serine ⇌ CMP + H+ + Phosphatidyl serine(plasmodium,C18:1,C18:1)  (cytosol)

259. Phosphatidic acid phosphatase(C18:1,C18:1) (PPAP_18_1_18_3)
   H2O + Phosphatidic acid(plasmodium,C18:1,C18:1) ⇌ Diacylglycerol(plasmodium,C18:1,C18:1) + Phosphate  (cytosol)

260. Phosphatidyl ethanolamine phospholipaseC(C18:1,C18:2) (PEPLC_18_1_18_2)
   H2O + Phosphatidyl ethanolamine(plasmodium,C18:1,C18:2) ⇌ Diacylglycerol(plasmodium,C18:1,C18:2) + Ethanolamine phosphate + H+  (cytosol)

261. Ethanolamine phosphotransferase(C18:1,C18:2) (CEPTE_18_1_18_4)
   CDPethanolamine + Diacylglycerol(plasmodium,C18:1,C18:2) ⇌ CMP + H+ + Phosphatidyl ethanolamine(plasmodium,C18:1,C18:2)  (cytosol)

262. Diacylglycerol Kinase(C18:1,C18:2) (DAGK_18_1_18_2)
   ATP + Diacylglycerol(plasmodium,C18:1,C18:2) ⇌ ADP + H+ + Phosphatidic acid(plasmodium,C18:1,C18:2)  (cytosol)

263. 1-acylglycerol-3-phosphateO-acyl transferase1(C18:1,C18:2) (AGPAT1_18_1_18_6)
   Lysophosphatidic acid(plasmodium,C18:1) + Linoleic coenzyme A ⇌ CoA + Phosphatidic acid(plasmodium,C18:1,C18:2)  (cytosol)

264. Phosphatidic acid phosphatase(C18:1,C18:2) (PPAP_18_1_18_4)
   H2O + Phosphatidic acid(plasmodium,C18:1,C18:2) ⇌ Diacylglycerol(plasmodium,C18:1,C18:2) + Phosphate  (cytosol)

265. Diacylglycerolacyltransferase (DGATpf_18_1_18_2_lnlccoa)
   Diacylglycerol(plasmodium,C18:1,C18:2) + Linoleic coenzyme A ⇌ CoA + 1-(9Z-octadecenoyl)-2,3-di-(9Z,12Z-octadecadienoyl)-sn-glycerol  (cytosol)

266. Phosphatidyl-CMP:glycerophosphate phosphatidyl transferase (PGPPT_pf)
   CDP diacylglycerol(plasmodium,C16:0,C18:1) + Glycerol 3-phosphate ⇌ CMP + H+ + Phosphatidyl glycerophsophate(plasmodium)  (cytosol)

267. Phosphatidyl glycerol phosphate phosphatase (PGPP_pf)
   H2O + Phosphatidyl glycerophsophate(plasmodium) ⇌ Phosphatidyl glycerol(plasmodium) + Phosphate  (cytosol)

268. Phosphatidatecytidylyl transferase(C18:0,C20:4) (CDS_18_0_20_5)
   CTP + H+ + Phosphatidic acid(plasmodium,C18:0,C20:4) ⇌ CDP diacylglycerol(plasmodium,C18:0,C20:4) + Diphosphate  (cytosol)

269. Phosphatidyl serine syntase(C18:0,C20:4) (PSSA_18_0_20_4)
   CDP diacylglycerol(plasmodium,C18:0,C20:4) + L-Serine ⇌ CMP + H+ + Phosphatidyl serine(plasmodium,C18:0,C20:4)  (cytosol)

270. Phosphatidatecytidylyl transferase(C18:1,C20:4) (CDS_18_1_20_5)
   CTP + H+ + Phosphatidic acid(plasmodium,C18:1,C20:4) ⇌ CDP diacylglycerol(plasmodium,C18:1,C20:4) + Diphosphate  (cytosol)

271. Phosphatidyl serine syntase(C18:1,C20:4) (PSSA_18_1_20_4)
   CDP diacylglycerol(plasmodium,C18:1,C20:4) + L-Serine ⇌ CMP + H+ + Phosphatidyl serine(plasmodium,C18:1,C20:4)  (cytosol)

272. Phosphatidatecytidylyl transferase(C20:4,C20:4) (CDS_20_4_20_5)
   CTP + H+ + Phosphatidic acid(plasmodium,C20:4,C20:4) ⇌ CDP diacylglycerol(plasmodium,C20:4,C20:4) + Diphosphate  (cytosol)

273. Phosphatidyl serine syntase(C20:4,C20:4) (PSSA_20_4_20_4)
   CDP diacylglycerol(plasmodium,C20:4,C20:4) + L-Serine ⇌ CMP + H+ + Phosphatidyl serine(plasmodium,C20:4,C20:4)  (cytosol)

274. Phosphatidylserine decarboxylase(C20:4,C20:4) (PSD_20_4_20_4)
   H+ + Phosphatidyl serine(plasmodium,C20:4,C20:4) ⇌ CO2 + Phosphatidyl ethanolamine(plasmodium,C20:4,C20:4)  (cytosol)

275. Ethanolamine phospho transferase(C20:4,C20:4) (CEPTE_20_4_20_5)
   CDPethanolamine + Diacylglycerol(plasmodium,C20:4,C20:4) ⇌ CMP + H+ + Phosphatidyl ethanolamine(plasmodium,C20:4,C20:4)  (cytosol)

276. CDP Diacylglycerol synthetase Lactis specific (DASYN_LLA)
   CTP + H+ + 0.01 Phosphatidic acid Lactis specific ⇌ 0.01 CDPdiacylglycerol lactis specific + Diphosphate  (cytosol)

277. Phosphatidylglycerol synthase lactis specific (PGSA_LLA)
   0.01 CDPdiacylglycerol lactis specific + Glycerol 3-phosphate ⇌ CMP + H+ + 0.01 Phosphatidylglycerophosphate lactis specific  (cytosol)

278. Phosphatidylglycerol phosphate phosphatase Lactis specific (PGPP_LLA)
   H2O + 0.01 Phosphatidylglycerophosphate lactis specific ⇌ 0.01 Phospatidylglycerol Lactis specific + Phosphate  (cytosol)

279. Lipoteichoic acid synthase LPL specific (LTAS_LLA)
   0.01 Diglucosyl 1 2 diacylglycerol + 0.16 Phospatidylglycerol Lactis specific ⇌ 0.16 1 2 diacylglycerol lactis specific + 0.01 Lipoteichoic acid n16 Lactis specific  (cytosol)

280. 1 2 diacylglycerol 3 glucosyltransferase Lactis specific (DAGGT_LLA)
   0.01 1 2 diacylglycerol lactis specific + 2 UDPglucose ⇌ 0.01 Diglucosyl 1 2 diacylglycerol + 2 H+ + 2 UDP  (cytosol)

281. UDP glucosyltransferase diacylglycerol (UGT2_LLA)
   0.01 Monoglucosyl 1 2 diacylglycerol + UDPglucose ⇌ 0.01 Diglucosyl 1 2 diacylglycerol + H+ + UDP  (cytosol)

282. Diacylglycerol kinase Lactis specific (DAGK_LLA)
   0.01 1 2 diacylglycerol lactis specific + ATP ⇌ ADP + H+ + 0.01 Phosphatidic acid Lactis specific  (cytosol)

283. Phosphatidic acid phosphatase (PAP_LLA)
   H2O + 0.01 Phosphatidic acid Lactis specific ⇌ 0.01 1 2 diacylglycerol lactis specific + Phosphate  (cytosol)

284. UDP glucosyltransferase monoacylglycerol (UGT1_LLA)
   0.01 1 2 diacylglycerol lactis specific + UDPglucose ⇌ H+ + 0.01 Monoglucosyl 1 2 diacylglycerol + UDP  (cytosol)

285. D Alanine lipoteichoic acid ligase (DALTAL_LLA)
   0.01 Lipoteichoic acid n16 Lactis specific + 6 D-Alanine + 6 ATP ⇌ 0.01 Lipoteichoic acid n16 with 038 ala substitutions + 6 ADP + 6 Phosphate  (cytosol)

286. Galactose lipoteichoic acid ligase (GALTAL)
   0.01 Lipoteichoic acid n16 with 038 ala substitutions + 9.8 UDPgalactose ⇌ 0.01 Lipoteichoic acid n16 with 0 38 ala and 062 gal + 9.8 H+ + 9.8 UDP  (cytosol)

287. DCTP deaminase (DCTPD2_1)
   CTP + H2O ⇌ Ammonia + UTP  (cytosol)

288. RNA
   2.045 ATP + 0.686 CTP + 0.92 GTP + 0.689 UTP ⇌ 1.25 ADP + 1.25 Phosphate + 3.091 Diphosphate + RNA c  (cytosol)

289. RNA synthesis lactis specific (RNAS_LLA)
   0.66 ATP + 0.2 CTP + 0.32 GTP + 0.4 H2O + 0.22 UTP ⇌ 0.01 RNA biosynthesis lactis + 0.4 ADP + 0.4 H+ + 0.4 Phosphate + Diphosphate  (cytosol)

290. UTP:Sedoheptulose 7-phosphate 1-phosphotransferase EC:2.7.1.11 (r0409)
   Sedoheptulose 7-phosphate + UTP ⇌ Sedoheptulose 1,7-bisphosphate(4-) + H+ + UDP  (cytosol)

291. Sedoheptulose 1,7-bisphosphate D-glyceraldehyde-3-phosphate-lyase Carbon fixation EC:4.1.2.13 (r0407)
   Sedoheptulose 1,7-bisphosphate(4-) ⇌ Dihydroxyacetone phosphate + D-Erythrose 4-phosphate  (cytosol)

292. 5,6-dimethylbenzimidazole synthase (NADH) (DMBZS1)
   Reduced FMN + H+ + NADH + O2 ⇌ Dimethylbenzimidazole + D-Erythrose 4-phosphate + H2O + NAD+  (cytosol)

293. Nicotinate-nucleotide phospho-D-ribosyltransferase (NPRT)
   Dimethylbenzimidazole + Nicotinate D-ribonucleotide ⇌ H+ + Nicotinate + N1-(5-Phospho-alpha-D-ribosyl)-5,6-dimethylbenzimidazole  (cytosol)

294. Nicotinamide phosphoribosyltransferase (NAMPRT)
   Nicotinate D-ribonucleotide + Diphosphate ⇌ H+ + Nicotinate + 5-Phospho-alpha-D-ribose 1-diphosphate  (cytosol)

295. PRBT
   H+ + Ammonia + 5-Phospho-alpha-D-ribose 1-diphosphate ⇌ Diphosphate + 5-Phospho-beta-D-ribosylamine  (cytosol)

296. PRPPP, EC 3.6.1
   H2O + 5-Phospho-alpha-D-ribose 1-diphosphate ⇌ H+ + Phosphate + D-Ribose 1,5-bisphosphate  (cytosol)

297. N1-(alpha-D-ribosyl)-5,6-dimethylbenzimidazole phosphatase (RPDMBZIP)
   H2O + N1-(5-Phospho-alpha-D-ribosyl)-5,6-dimethylbenzimidazole ⇌ Phosphate + N1-(alpha-D-ribosyl)-5,6-dimethylbenzimidazole  (cytosol)

298. D-erythrose 4-phosphate oxidoreductase (NAD) (E4POR1)
   D-Erythrose 4-phosphate + H2O + NAD+ ⇌ 4-Phospho-D-erythronate + 2 H+ + NADH  (cytosol)

299. 4-phospho-D-erythronate 2-oxidoreductase (NAD) (4PEOR)
   4-Phospho-D-erythronate + NAD+ ⇌ 2-Oxo-3-hydroxy-4-phosphobutanoate + H+ + NADH  (cytosol)

300. O-Phospho-4-hydroxy-L-threonine aminotransferase (PHTHAT)
   2-Oxoglutarate + O-Phospho-4-hydroxy-L-threonine ⇌ 2-Oxo-3-hydroxy-4-phosphobutanoate + L-Glutamate  (cytosol)

301. RXN-13456 (ASNO)
   L-Glutamate + N-acetylglutaminylglutamine amide ⇌ L-Glutamine + N-acetylglutaminylglutamine  (cytosol)

302. Glutamine synthetase (GLNS_1)
   ATP + L-Glutamate + Ammonia ⇌ ADP + L-Glutamine + Phosphate  (cytosol)

303. Glutaminase (GLUN_1)
   L-Glutamine + H2O ⇌ L-Glutamate + H+ + Ammonia  (cytosol)

304. Asparagine transaminase (ASNTA)
   2-Oxoglutarate + L-Asparagine ⇌ Alpha-ketosuccinamate + L-Glutamate  (cytosol)

305. RXN-7751 (BMAAT)
   2-Oxoglutarate + Threo-3-methyl-L-aspartate(1-) ⇌ 2-methyl-3-oxosuccinate(2-) + L-Glutamate  (cytosol)

306. RXN-7746 (MOADC)
   2-methyl-3-oxosuccinate(2-) + H+ ⇌ 2-Oxobutanoate + CO2  (cytosol)

307. Homoserine deaminase (HSDA), EC 4.4.1.1
   L-Homoserine ⇌ 2-Oxobutanoate + Ammonium  (cytosol)

308. 3-methylmalate oxidoreductase (NAD) (MM3OR1)
   D-erythro-3-Methylmalate + NAD+ ⇌ 2-Oxobutanoate + CO2 + NADH  (cytosol)

309. L-threonine deaminase (THRD_L_1)
   L-Threonine ⇌ 2-Oxobutanoate + H+ + Ammonia  (cytosol)

310. Folylpolyglutamatesynthetase(5mthf) (FPGSa)
   5-Methyltetrahydrofolate + 4 ATP + 4 L-Glutamate ⇌ Pentaglutamylfolate(5-methyl-THF) + 4 ADP + 4 H+ + 4 Phosphate  (cytosol)

311. Glutamate dehydrogenase (NADP) (GLUDy_1)
   L-Glutamate + H2O + NADP+ ⇌ 2-Oxoglutarate + 2 H+ + NADPH + Ammonia  (cytosol)

312. Saccharopine dehydrogenase (NAD) (DCPLD1)
   N6-(L-1,3-Dicarboxypropyl)-L-lysine + H2O + NAD+ ⇌ 2-Oxoglutarate + H+ + L-Lysine + NADH  (cytosol)

313. ISOCITRATE-DEHYDROGENASE-NAD+-RXN (ICHDx)
   D-threo-isocitrate(3-) + NAD+ ⇌ 2-Oxoglutarate + CO2 + NADH  (cytosol)

314. Phosphoserine aminotransferase (PSTA)
   3-Phosphohydroxypyruvate + L-Glutamate ⇌ 2-Oxoglutarate + O-Phospho-L-serine  (cytosol)

315. 2.6.1.82-RXN (PUTAM)
   2-Oxoglutarate + Putrescine ⇌ L-Glutamate + H2O + 1-pyrroline  (cytosol)

316. METHYLASPARTATE-MUTASE-RXN (MASMU)
   L-Glutamate ⇌ Threo-3-methyl-L-aspartate(1-)  (cytosol)

317. PYR5CD2
   1-Pyrroline-5-carboxylate + 2 H2O + NADP+ ⇌ L-Glutamate + H+ + NADH  (cytosol)

318. O-phospho-L-serine phosphohydrolase (PSP_1)
   H2O + O-Phospho-L-serine ⇌ 2 H+ + Phosphate + L-Serine  (cytosol)

319. Tryptophan synthase (TRPS2_1)
   Indole + L-Serine ⇌ H2O + L-Tryptophan  (cytosol)

320. 2-keto-4-methylthiobutyrate transamination (UNK6)
   2-keto-4-methylthiobutyrate + L-Tryptophan ⇌ Indolepyruvate + L-Methionine  (cytosol)

321. Aromatic amino acid aminotransferase phenylalanine (araphe3)
   Indolepyruvate + L-Phenylalanine ⇌ Phenylpyruvate + L-Tryptophan  (cytosol)

322. 2-keto-4-methylthiobutyrate transamination (UNK5_1)
   2-keto-4-methylthiobutyrate + L-Phenylalanine ⇌ L-Methionine + Phenylpyruvate  (cytosol)

323. 2-keto-4-methylthiobutyrate  transamination (UNK7)
   2-keto-4-methylthiobutyrate + L-Histidine ⇌ Imidazolepyruvate + L-Methionine  (cytosol)

324. Aromatic amino acid aminotransferase phenylalanine (araphe1)
   4-Methyl-2-oxopentanoate + L-Phenylalanine ⇌ L-Leucine + Phenylpyruvate  (cytosol)

325. RE2269 (RE2269C)
   Kinetensin; Ile-Ala-Arg-Arg-His-Pro-Tyr-Phe-Leu + 2 H2O ⇌ Kinetensin 1-7 + L-Leucine + L-Phenylalanine  (cytosol)

326. RE2270 (RE2270C)
   Kinetensin; Ile-Ala-Arg-Arg-His-Pro-Tyr-Phe-Leu + H2O ⇌ Kinetensin 1-8 + L-Leucine  (cytosol)

327. RE2273 (RE2273C)
   Neuromedin N + H2O ⇌ Neuromedin N (1-4) + L-Leucine  (cytosol)

328. Aromatic amino acid aminotransferase tryptophan (aratry1)
   4-Methyl-2-oxopentanoate + L-Tryptophan ⇌ Indolepyruvate + L-Leucine  (cytosol)

329. Aromatic amino acid aminotransferase tryptophan (aratry2)
   (S)-3-Methyl-2-oxopentanoate + L-Tryptophan ⇌ L-Isoleucine + Indolepyruvate  (cytosol)

330. RE0936 (RE0936C)
   Beta-casomorphin + H2O ⇌ Beta-casomorphin (1-6) + L-Isoleucine  (cytosol)

331. RE0937 (RE0937C)
   Neocasomorphin + H2O ⇌ Neocasomorphin (1-5) + L-Isoleucine  (cytosol)

332. Aromatic amino acid aminotransferase phenylalanine (araphe2)
   (S)-3-Methyl-2-oxopentanoate + L-Phenylalanine ⇌ L-Isoleucine + Phenylpyruvate  (cytosol)

333. Aromatic amino acid aminotransferase tyrosine (aratyr2)
   (S)-3-Methyl-2-oxopentanoate + L-Tyrosine ⇌ 3-(4-Hydroxyphenyl)pyruvate + L-Isoleucine  (cytosol)

334. Aromatic amino acid aminotransferase tyrosine (aratyr1)
   4-Methyl-2-oxopentanoate + L-Tyrosine ⇌ 3-(4-Hydroxyphenyl)pyruvate + L-Leucine  (cytosol)

335. Aromatic amino acid aminotransferase tyrosine (aratyr3)
   Phenylpyruvate + L-Tyrosine ⇌ 3-(4-Hydroxyphenyl)pyruvate + L-Phenylalanine  (cytosol)

336. Aromatic amino acid aminotransferase tyrosine (aratyr4)
   Indolepyruvate + L-Tyrosine ⇌ 3-(4-Hydroxyphenyl)pyruvate + L-Tryptophan  (cytosol)

337. L-phenylalanine oxidoreductase (decarboxylating) (PHEOR)
   O2 + L-Phenylalanine ⇌ CO2 + H2O + 2 Phenylacetamide  (cytosol)

338. Amidase (AMID2_1)
   H2O + 2 Phenylacetamide ⇌ H+ + Ammonia + Phenylacetic acid  (cytosol)

339. Phenylacetate---CoA ligase (PACL)
   ATP + CoA + Phenylacetic acid ⇌ AMP + H+ + Phenylacetyl-CoA + Diphosphate  (cytosol)

340. Phenylacetate 2-hydroxylase (PHACA)
   H2O + Phenylacetic acid ⇌ 2-Hydroxyphenylacetate + H+  (cytosol)

341. 2--hydroxyphenylacetate hydroxylase (HPHACA)
   2-Hydroxyphenylacetate + H+ + NADH + O2 ⇌ H2O + Homogentisate + NAD+  (cytosol)

342. RE0938 (RE0938C)
   Apelin-13 + H2O ⇌ Apelin (1-12) + L-Phenylalanine  (cytosol)

343. L-lysine oxidase,peroxisomal1.4.3.14 (LYSOXp_1)
   H2O + L-Lysine + O2 ⇌ 6-Amino-2-oxohexanoate + Hydrogen peroxide + Ammonium  (cytosol)

344. ATP:Sedoheptulose 7-phosphate 1-phosphotransferase EC:2.7.1.11 (r0408)
   ATP + Sedoheptulose 7-phosphate ⇌ Sedoheptulose 1,7-bisphosphate(4-) + ADP + H+  (cytosol)

345. CTP:N-acylneuraminate cytidylyltransferase Aminosugars metabolism EC:2.7.7.43 (r0668)
   NeuNGc + CTP ⇌ (2R,4S,5R,6R)-2-[({[(2R,3S,4R,5R)-5-(4-amino-2-oxo-1,2-dihydropyrimidin-1-yl)-3,4-dihydroxyoxolan-2-yl]methoxy}phosphinato)oxy]-4-hydroxy-5-(2-hydroxyacetamido)-6-[(1R,2R)-1,2,3-trihydroxypropyl]oxane-2-carboxylate + Diphosphate  (cytosol)